iML1515 (Training Subset) (meilerlab/ChemGIME): Glyoxylate Metabolism
Organism: Escherichia coli str. K-12 substr. MG1655
5 reactions and 4 genes.
The model file names no subsystems; reactions are grouped by the subsystem or pathway that their identifiers have in BiGG, VMH, KEGG or MetaCyc, so a group may be only a fragment of its pathway.

reaction | equation | compartment | EC | gene rule | PMID
Glycerate kinase | ATP + (R)-Glycerate -> 3-Phospho-D-glycerate + ADP + H+ | cytosol | 2.7.1.31 | glxK | -
Dehydroglycine Hydratase | Dehydroglycine + H2O + H+ -> Glyoxylate + Ammonium | cytosol | - | none (spontaneous) | -
Glyoxalate carboligase | 2 Glyoxylate + H+ -> 2-Hydroxy-3-oxopropanoate + CO2 | cytosol | 4.1.1.47 | gcl | -
Glycolate dehydrogenase (NAD) | Glyoxylate + H+ + NADH -> Glycolate + NAD+ | cytosol | 1.1.1.79, 1.1.1.26, 1.1.1.29 | ghrB or ghrA | -
Glycolate dehydrogenase (NADP) | Glyoxylate + H+ + NADPH -> Glycolate + NADP+ | cytosol | 1.1.1.79 | ghrA or ghrB | -